One subsystem of ecModel_batch (SysBioChalmers/EnzymeConstrained_humanModels), a genome-scale metabolic model of Homo sapiens: 322 reactions and 71 genes (part 2 of 2).

174. (No1)
   7.8468e-07 prot_O14494 [extracellular] + pmet_HMR_0600 [cytosol] -> 1,2-diacylglycerol-LD-PI pool [cytosol] + Pi [cytosol]
   Genes: PLPP1

175. (No2)
   7.8468e-07 prot_Q92539 [extracellular] + pmet_HMR_0600 [cytosol] -> 1,2-diacylglycerol-LD-PI pool [cytosol] + Pi [cytosol]
   Genes: LPIN2

176. (No3)
   7.8468e-07 prot_Q96GM1 [extracellular] + pmet_HMR_0600 [cytosol] -> 1,2-diacylglycerol-LD-PI pool [cytosol] + Pi [cytosol]
   Genes: PLPPR2

177. (No4)
   7.8468e-07 prot_Q9BQK8 [extracellular] + pmet_HMR_0600 [cytosol] -> 1,2-diacylglycerol-LD-PI pool [cytosol] + Pi [cytosol]
   Genes: LPIN3

178. (No5)
   7.8468e-07 prot_Q14693 [extracellular] + pmet_HMR_0600 [cytosol] -> 1,2-diacylglycerol-LD-PI pool [cytosol] + Pi [cytosol]
   Genes: LPIN1

179. (No6)
   7.8468e-07 prot_Q8NEB5 [extracellular] + pmet_HMR_0600 [cytosol] -> 1,2-diacylglycerol-LD-PI pool [cytosol] + Pi [cytosol]
   Genes: PLPP5

180. (No7)
   7.8468e-07 prot_Q5VZY2 [extracellular] + pmet_HMR_0600 [cytosol] -> 1,2-diacylglycerol-LD-PI pool [cytosol] + Pi [cytosol]
   Genes: PLPP4

181. (reversible) (arm)
   CTP + phosphatidate-LD-PI pool -> pmet_HMR_0607_REV  (cytosol)
   Genes: CDS2 or CDS1

182. (reversible) (No1)
   3.1141e-05 prot_O95674 [extracellular] + pmet_HMR_0607_REV [cytosol] -> CDP-diacylglycerol-LD-PI pool [cytosol] + PPi [cytosol]
   Genes: CDS2

183. (arm)
   CDP-diacylglycerol-LD-PI pool + PPi -> pmet_HMR_0607  (cytosol)
   Genes: CDS2 or CDS1

184. (No1)
   3.4722e-05 prot_O95674 [extracellular] + pmet_HMR_0607 [cytosol] -> CTP [cytosol] + phosphatidate-LD-PI pool [cytosol]
   Genes: CDS2

185. (No2)
   3.4722e-05 prot_Q92903 [extracellular] + pmet_HMR_0607 [cytosol] -> CTP [cytosol] + phosphatidate-LD-PI pool [cytosol]
   Genes: CDS1

186. (No1)
   CDP-diacylglycerol-LD-PI pool [cytosol] + inositol [cytosol] + 2.0425e-05 prot_O14735 [extracellular] -> CMP [cytosol] + H+ [cytosol] + PI pool [cytosol]
   Genes: CDIPT

187. Formation of 1-Palmitoylglycerophosphoinositol by Phospholipase A2 (arm)
   H2O + PI pool -> pmet_PAILPALM_HSPLA2  (cytosol)
   Genes: PLA2G12A or PLA2G6 or PLA2G4B

188. Formation of 1-Palmitoylglycerophosphoinositol by Phospholipase A2 (No1)
   1.3275e-08 prot_Q9BZM1 [extracellular] + pmet_PAILPALM_HSPLA2 [cytosol] -> H+ [cytosol] + R Total 2 Position [cytosol] + 1-Palmitoylglycerophosphoinositol [cytosol]
   Genes: PLA2G12A

189. Formation of 1-Palmitoylglycerophosphoinositol by Phospholipase A2 (No2)
   1.3275e-08 prot_O60733 [extracellular] + pmet_PAILPALM_HSPLA2 [cytosol] -> H+ [cytosol] + R Total 2 Position [cytosol] + 1-Palmitoylglycerophosphoinositol [cytosol]
   Genes: PLA2G6

190. Formation of 1-Palmitoylglycerophosphoinositol by Phospholipase A2 (No3)
   1.3275e-08 prot_P0C869 [extracellular] + pmet_PAILPALM_HSPLA2 [cytosol] -> H+ [cytosol] + R Total 2 Position [cytosol] + 1-Palmitoylglycerophosphoinositol [cytosol]
   Genes: PLA2G4B

191. Formation of 1-Arachidonoylglycerophosphoinositol by Phospholipase A2 (arm)
   H2O + PI pool -> pmet_PAILAR_HSPLA2  (cytosol)
   Genes: PLA2G12A or PLA2G6 or PLA2G4B

192. Formation of 1-Arachidonoylglycerophosphoinositol by Phospholipase A2 (No1)
   1.3275e-08 prot_Q9BZM1 [extracellular] + pmet_PAILAR_HSPLA2 [cytosol] -> H+ [cytosol] + R Total 2 Position [cytosol] + 1-Arachidonoylglycerophosphoinositol [cytosol]
   Genes: PLA2G12A

193. Formation of 1-Arachidonoylglycerophosphoinositol by Phospholipase A2 (No2)
   1.3275e-08 prot_O60733 [extracellular] + pmet_PAILAR_HSPLA2 [cytosol] -> H+ [cytosol] + R Total 2 Position [cytosol] + 1-Arachidonoylglycerophosphoinositol [cytosol]
   Genes: PLA2G6

194. Formation of 1-Arachidonoylglycerophosphoinositol by Phospholipase A2 (No3)
   1.3275e-08 prot_P0C869 [extracellular] + pmet_PAILAR_HSPLA2 [cytosol] -> H+ [cytosol] + R Total 2 Position [cytosol] + 1-Arachidonoylglycerophosphoinositol [cytosol]
   Genes: PLA2G4B

195. (reversible) (No2)
   3.1141e-05 prot_Q92903 [extracellular] + pmet_HMR_0607_REV [cytosol] -> CDP-diacylglycerol-LD-PI pool [cytosol] + PPi [cytosol]
   Genes: CDS1

196. (No2)
   1.4172e-07 prot_Q9NRZ5 [extracellular] + pmet_HMR_0592 [cytosol] -> CoA [cytosol] + phosphatidate-LD-PI pool [cytosol]
   Genes: AGPAT4

197. (No3)
   1.4172e-07 prot_Q6ZWT7 [extracellular] + pmet_HMR_0592 [cytosol] -> CoA [cytosol] + phosphatidate-LD-PI pool [cytosol]
   Genes: MBOAT2

198. (No4)
   1.4172e-07 prot_Q9NUQ2 [extracellular] + pmet_HMR_0592 [cytosol] -> CoA [cytosol] + phosphatidate-LD-PI pool [cytosol]
   Genes: AGPAT5

199. (No5)
   1.4172e-07 prot_Q9NRZ7 [extracellular] + pmet_HMR_0592 [cytosol] -> CoA [cytosol] + phosphatidate-LD-PI pool [cytosol]
   Genes: AGPAT3

200. (No6)
   1.4172e-07 prot_O15120 [extracellular] + pmet_HMR_0592 [cytosol] -> CoA [cytosol] + phosphatidate-LD-PI pool [cytosol]
   Genes: AGPAT2

201. (No7)
   1.4172e-07 prot_Q6ZNC8 [extracellular] + pmet_HMR_0592 [cytosol] -> CoA [cytosol] + phosphatidate-LD-PI pool [cytosol]
   Genes: MBOAT1

202. (No8)
   1.4172e-07 prot_Q6UWP7 [extracellular] + pmet_HMR_0592 [cytosol] -> CoA [cytosol] + phosphatidate-LD-PI pool [cytosol]
   Genes: LCLAT1

203. (No9)
   1.4172e-07 prot_Q99943 [extracellular] + pmet_HMR_0592 [cytosol] -> CoA [cytosol] + phosphatidate-LD-PI pool [cytosol]
   Genes: AGPAT1

204. (arm)
   1-acylglycerol-3P-LD-SM pool + acyl-CoA-LD-SM pool -> pmet_HMR_0593  (cytosol)
   Genes: ABHD5 or AGPAT4 or MBOAT2 or AGPAT5 or AGPAT3 or AGPAT2 or MBOAT1 or LCLAT1 or AGPAT1

205. (No1)
   1.4172e-07 prot_Q8WTS1 [extracellular] + pmet_HMR_0593 [cytosol] -> CoA [cytosol] + phosphatidate-LD-SM pool [cytosol]
   Genes: ABHD5

206. (arm)
   H2O + phosphatidate-LD-SM pool -> pmet_HMR_0601  (cytosol)
   Genes: PLPP1 or LPIN2 or PLPPR2 or LPIN3 or LPIN1 or PLPP5 or PLPP4

207. (No1)
   7.8468e-07 prot_O14494 [extracellular] + pmet_HMR_0601 [cytosol] -> 1,2-diacylglycerol-LD-SM pool [cytosol] + Pi [cytosol]
   Genes: PLPP1

208. (No2)
   7.8468e-07 prot_Q92539 [extracellular] + pmet_HMR_0601 [cytosol] -> 1,2-diacylglycerol-LD-SM pool [cytosol] + Pi [cytosol]
   Genes: LPIN2

209. (No3)
   7.8468e-07 prot_Q96GM1 [extracellular] + pmet_HMR_0601 [cytosol] -> 1,2-diacylglycerol-LD-SM pool [cytosol] + Pi [cytosol]
   Genes: PLPPR2

210. (No4)
   7.8468e-07 prot_Q9BQK8 [extracellular] + pmet_HMR_0601 [cytosol] -> 1,2-diacylglycerol-LD-SM pool [cytosol] + Pi [cytosol]
   Genes: LPIN3

211. (No5)
   7.8468e-07 prot_Q14693 [extracellular] + pmet_HMR_0601 [cytosol] -> 1,2-diacylglycerol-LD-SM pool [cytosol] + Pi [cytosol]
   Genes: LPIN1

212. (No6)
   7.8468e-07 prot_Q8NEB5 [extracellular] + pmet_HMR_0601 [cytosol] -> 1,2-diacylglycerol-LD-SM pool [cytosol] + Pi [cytosol]
   Genes: PLPP5

213. (No7)
   7.8468e-07 prot_Q5VZY2 [extracellular] + pmet_HMR_0601 [cytosol] -> 1,2-diacylglycerol-LD-SM pool [cytosol] + Pi [cytosol]
   Genes: PLPP4

214. (No2)
   1.4172e-07 prot_Q9NRZ5 [extracellular] + pmet_HMR_0593 [cytosol] -> CoA [cytosol] + phosphatidate-LD-SM pool [cytosol]
   Genes: AGPAT4

215. (No3)
   1.4172e-07 prot_Q6ZWT7 [extracellular] + pmet_HMR_0593 [cytosol] -> CoA [cytosol] + phosphatidate-LD-SM pool [cytosol]
   Genes: MBOAT2

216. (No4)
   1.4172e-07 prot_Q9NUQ2 [extracellular] + pmet_HMR_0593 [cytosol] -> CoA [cytosol] + phosphatidate-LD-SM pool [cytosol]
   Genes: AGPAT5

217. (No5)
   1.4172e-07 prot_Q9NRZ7 [extracellular] + pmet_HMR_0593 [cytosol] -> CoA [cytosol] + phosphatidate-LD-SM pool [cytosol]
   Genes: AGPAT3

218. (No6)
   1.4172e-07 prot_O15120 [extracellular] + pmet_HMR_0593 [cytosol] -> CoA [cytosol] + phosphatidate-LD-SM pool [cytosol]
   Genes: AGPAT2

219. (No7)
   1.4172e-07 prot_Q6ZNC8 [extracellular] + pmet_HMR_0593 [cytosol] -> CoA [cytosol] + phosphatidate-LD-SM pool [cytosol]
   Genes: MBOAT1

220. (No8)
   1.4172e-07 prot_Q6UWP7 [extracellular] + pmet_HMR_0593 [cytosol] -> CoA [cytosol] + phosphatidate-LD-SM pool [cytosol]
   Genes: LCLAT1

221. (No9)
   1.4172e-07 prot_Q99943 [extracellular] + pmet_HMR_0593 [cytosol] -> CoA [cytosol] + phosphatidate-LD-SM pool [cytosol]
   Genes: AGPAT1

222. (arm)
   1-acylglycerol-3P-bile-PC pool + acyl-CoA-bile-PC pool -> pmet_HMR_0594  (cytosol)
   Genes: ABHD5 or AGPAT4 or MBOAT2 or AGPAT5 or AGPAT3 or AGPAT2 or MBOAT1 or LCLAT1 or AGPAT1

223. (No1)
   1.4172e-07 prot_Q8WTS1 [extracellular] + pmet_HMR_0594 [cytosol] -> CoA [cytosol] + phosphatidate-bile-PC pool [cytosol]
   Genes: ABHD5

224. (arm)
   H2O + phosphatidate-bile-PC pool -> pmet_HMR_0602  (cytosol)
   Genes: PLPP1 or LPIN2 or PLPPR2 or LPIN3 or LPIN1 or PLPP5 or PLPP4

225. (No1)
   7.8468e-07 prot_O14494 [extracellular] + pmet_HMR_0602 [cytosol] -> 1,2-diacylglycerol-bile-PC pool [cytosol] + Pi [cytosol]
   Genes: PLPP1

226. (No2)
   7.8468e-07 prot_Q92539 [extracellular] + pmet_HMR_0602 [cytosol] -> 1,2-diacylglycerol-bile-PC pool [cytosol] + Pi [cytosol]
   Genes: LPIN2

227. (No3)
   7.8468e-07 prot_Q96GM1 [extracellular] + pmet_HMR_0602 [cytosol] -> 1,2-diacylglycerol-bile-PC pool [cytosol] + Pi [cytosol]
   Genes: PLPPR2

228. (No4)
   7.8468e-07 prot_Q9BQK8 [extracellular] + pmet_HMR_0602 [cytosol] -> 1,2-diacylglycerol-bile-PC pool [cytosol] + Pi [cytosol]
   Genes: LPIN3

229. (No5)
   7.8468e-07 prot_Q14693 [extracellular] + pmet_HMR_0602 [cytosol] -> 1,2-diacylglycerol-bile-PC pool [cytosol] + Pi [cytosol]
   Genes: LPIN1

230. (No6)
   7.8468e-07 prot_Q8NEB5 [extracellular] + pmet_HMR_0602 [cytosol] -> 1,2-diacylglycerol-bile-PC pool [cytosol] + Pi [cytosol]
   Genes: PLPP5

231. (No7)
   7.8468e-07 prot_Q5VZY2 [extracellular] + pmet_HMR_0602 [cytosol] -> 1,2-diacylglycerol-bile-PC pool [cytosol] + Pi [cytosol]
   Genes: PLPP4

232. (No2)
   1.4172e-07 prot_Q9NRZ5 [extracellular] + pmet_HMR_0594 [cytosol] -> CoA [cytosol] + phosphatidate-bile-PC pool [cytosol]
   Genes: AGPAT4

233. (No3)
   1.4172e-07 prot_Q6ZWT7 [extracellular] + pmet_HMR_0594 [cytosol] -> CoA [cytosol] + phosphatidate-bile-PC pool [cytosol]
   Genes: MBOAT2

234. (No4)
   1.4172e-07 prot_Q9NUQ2 [extracellular] + pmet_HMR_0594 [cytosol] -> CoA [cytosol] + phosphatidate-bile-PC pool [cytosol]
   Genes: AGPAT5

235. (No5)
   1.4172e-07 prot_Q9NRZ7 [extracellular] + pmet_HMR_0594 [cytosol] -> CoA [cytosol] + phosphatidate-bile-PC pool [cytosol]
   Genes: AGPAT3

236. (No6)
   1.4172e-07 prot_O15120 [extracellular] + pmet_HMR_0594 [cytosol] -> CoA [cytosol] + phosphatidate-bile-PC pool [cytosol]
   Genes: AGPAT2

237. (No7)
   1.4172e-07 prot_Q6ZNC8 [extracellular] + pmet_HMR_0594 [cytosol] -> CoA [cytosol] + phosphatidate-bile-PC pool [cytosol]
   Genes: MBOAT1

238. (No8)
   1.4172e-07 prot_Q6UWP7 [extracellular] + pmet_HMR_0594 [cytosol] -> CoA [cytosol] + phosphatidate-bile-PC pool [cytosol]
   Genes: LCLAT1

239. (No9)
   1.4172e-07 prot_Q99943 [extracellular] + pmet_HMR_0594 [cytosol] -> CoA [cytosol] + phosphatidate-bile-PC pool [cytosol]
   Genes: AGPAT1

240. (No1)
   CDP-diacylglycerol-LD-PI pool [endoplasmic reticulum] + inositol [endoplasmic reticulum] + 2.0425e-05 prot_O14735 [extracellular] -> CMP [endoplasmic reticulum] + H+ [endoplasmic reticulum] + PI pool [endoplasmic reticulum]
   Genes: CDIPT

241. (No1)
   acylglycerone-phosphate [peroxisome] + hexadecanol [peroxisome] + 2.8935e-08 prot_O00116 [extracellular] -> alkyl-glycerone-3-phosphate [peroxisome] + palmitate [peroxisome]
   Genes: AGPS

242. (No1)
   ATP + glycerone + 6.0518e-05 prot_Q3LXA3 -> ADP + DHAP + H+  (extracellular)
   Genes: TKFC

243. (arm)
   H2O + PC-LD pool -> pmet_HMR_8523  (Golgi apparatus)
   Genes: PLD1 or PLD3 or PLD2

244. (No1)
   0.00029869 prot_Q13393 [extracellular] + pmet_HMR_8523 [Golgi apparatus] -> choline [Golgi apparatus] + phosphatidate-LD-PC pool [Golgi apparatus]
   Genes: PLD1

245. (No2)
   0.00029869 prot_Q8IV08 [extracellular] + pmet_HMR_8523 [Golgi apparatus] -> choline [Golgi apparatus] + phosphatidate-LD-PC pool [Golgi apparatus]
   Genes: PLD3

246. (No3)
   0.00029869 prot_O14939 [extracellular] + pmet_HMR_8523 [Golgi apparatus] -> choline [Golgi apparatus] + phosphatidate-LD-PC pool [Golgi apparatus]
   Genes: PLD2

247. Phosphatidylethanolamine N-Methyltransferase (No1)
   PE-LD pool [endoplasmic reticulum] + 3 SAM [endoplasmic reticulum] + 9.7012e-06 prot_Q9UBM1 [extracellular] -> 3 H+ [endoplasmic reticulum] + PC-LD pool [endoplasmic reticulum] + 3 SAH [endoplasmic reticulum]
   Genes: PEMT

248. (arm)
   H2O + PC-LD pool -> pmet_HMR_8525  (endoplasmic reticulum)
   Genes: PLD1 or PLD3 or PLD2

249. (No1)
   0.00029869 prot_Q13393 [extracellular] + pmet_HMR_8525 [endoplasmic reticulum] -> choline [endoplasmic reticulum] + phosphatidate-LD-PC pool [endoplasmic reticulum]
   Genes: PLD1

250. (No2)
   0.00029869 prot_Q8IV08 [extracellular] + pmet_HMR_8525 [endoplasmic reticulum] -> choline [endoplasmic reticulum] + phosphatidate-LD-PC pool [endoplasmic reticulum]
   Genes: PLD3

251. (No3)
   0.00029869 prot_O14939 [extracellular] + pmet_HMR_8525 [endoplasmic reticulum] -> choline [endoplasmic reticulum] + phosphatidate-LD-PC pool [endoplasmic reticulum]
   Genes: PLD2

252. Phosphatidylserine Decarboxylase (No1)
   H+ [mitochondria] + PS-LD pool [mitochondria] + 0.0052083 prot_Q9UG56 [extracellular] -> CO2 [mitochondria] + PE-LD pool [mitochondria]
   Genes: PISD

253. Phosphatidylethanolamine N-Methyltransferase (No1)
   PE-LD pool [mitochondria] + 3 SAM [mitochondria] + 9.7012e-06 prot_Q9UBM1 [extracellular] -> 3 H+ [mitochondria] + 3 SAH [mitochondria] + PC-LD pool [mitochondria]
   Genes: PEMT

254. Choline Phosphatase (No1)
   H2O [mitochondria] + PC-LD pool [mitochondria] + 0.00029869 prot_Q13393 [extracellular] -> choline [mitochondria] + H+ [mitochondria] + phosphatidate-LD-TAG pool [mitochondria]
   Genes: PLD1

255. Alcohol Dehydrogenase (NADP+) (No1)
   alkyl-glycerone-3-phosphate [cytosol] + H+ [cytosol] + NADPH [cytosol] + 4.2735e-05 prot_P14550 [extracellular] -> NADP+ [cytosol] + 1-Alkyl-Sn-Glycerol 3-Phosphate [cytosol]
   Genes: AKR1A1

256. Formation of O-Arachidonoyl Ethanolamine (arm)
   H2O + 1-Arachidonoyl-Sn-Glycero-3-Phosphoethanolamine -> pmet_ARACHETH  (extracellular)
   Genes: PLD1 or PLD2

257. Formation of O-Arachidonoyl Ethanolamine (No1)
   0.00029869 prot_Q13393 + pmet_ARACHETH -> H+ + phosphatidate-LD-TAG pool + O-Arachidonoyl Ethanolamine  (extracellular)
   Genes: PLD1

258. Formation of O-Arachidonoyl Ethanolamine (No2)
   0.00029869 prot_O14939 + pmet_ARACHETH -> H+ + phosphatidate-LD-TAG pool + O-Arachidonoyl Ethanolamine  (extracellular)
   Genes: PLD2

259. Formation of C12:0-Ethanolamide (arm)
   H2O + 1-Didecanoylglycerophosphoethanolamine (C12:0 Pe) -> pmet_DIDECAETH  (extracellular)
   Genes: PLD1 or PLD2

260. Formation of C12:0-Ethanolamide (No1)
   0.00029869 prot_Q13393 + pmet_DIDECAETH -> phosphatidate-LD-TAG pool + C12:0-Ethanolamide, Didecanoyl Ethanolamide  (extracellular)
   Genes: PLD1

261. Formation of C12:0-Ethanolamide (No2)
   0.00029869 prot_O14939 + pmet_DIDECAETH -> phosphatidate-LD-TAG pool + C12:0-Ethanolamide, Didecanoyl Ethanolamide  (extracellular)
   Genes: PLD2

262. Formation of Dihomo-Gamma-Linolenoyl Ethanolamide (arm)
   H2O + 1-Dihomo-Linolenoylglycerophosphoethanolamine (20:3, Delta 8, 11, 14) -> pmet_DIHOLINETH  (extracellular)
   Genes: PLD1 or PLD2

263. Formation of Dihomo-Gamma-Linolenoyl Ethanolamide (No1)
   0.00029869 prot_Q13393 + pmet_DIHOLINETH -> phosphatidate-LD-TAG pool + Dihomo-Gamma-Linolenoyl Ethanolamide  (extracellular)
   Genes: PLD1

264. Formation of Dihomo-Gamma-Linolenoyl Ethanolamide (No2)
   0.00029869 prot_O14939 + pmet_DIHOLINETH -> phosphatidate-LD-TAG pool + Dihomo-Gamma-Linolenoyl Ethanolamide  (extracellular)
   Genes: PLD2

265. Formation of Docosahexaenoyl Ethanolamide (arm)
   H2O + 1-Docosahexenoylglyceroethanolamine (Delta 4, 7, 10, 13, 16, 19), Lpe (22:6) -> pmet_DOCOHEXETHc  (extracellular)
   Genes: PLD1 or PLD2

266. Formation of Docosahexaenoyl Ethanolamide (No1)
   0.00029869 prot_Q13393 + pmet_DOCOHEXETHc -> phosphatidate-LD-TAG pool + Docosahexaenoyl Ethanolamide  (extracellular)
   Genes: PLD1

267. Formation of Docosahexaenoyl Ethanolamide (No2)
   0.00029869 prot_O14939 + pmet_DOCOHEXETHc -> phosphatidate-LD-TAG pool + Docosahexaenoyl Ethanolamide  (extracellular)
   Genes: PLD2

268. Formation of Docosatetraenoyl Ethanolamide (22:4, Delta 7, 10, 13, 16) (arm)
   H2O + 1-Docosatetraenoyglycerophosphoethanolamine (22:4, Delta 7, 10, 13, 16) -> pmet_DOCTETETH  (extracellular)
   Genes: PLD1 or PLD2

269. Formation of Docosatetraenoyl Ethanolamide (22:4, Delta 7, 10, 13, 16) (No1)
   0.00029869 prot_Q13393 + pmet_DOCTETETH -> phosphatidate-LD-TAG pool + Docosatetraenoyl Ethanolamide (22:4, Delta 7, 10, 13, 16)  (extracellular)
   Genes: PLD1

270. Formation of Docosatetraenoyl Ethanolamide (22:4, Delta 7, 10, 13, 16) (No2)
   0.00029869 prot_O14939 + pmet_DOCTETETH -> phosphatidate-LD-TAG pool + Docosatetraenoyl Ethanolamide (22:4, Delta 7, 10, 13, 16)  (extracellular)
   Genes: PLD2

271. Formation of Heptadecanoyl Thanolamide (C17:0) (arm)
   H2O + 1-Pentadecanoylglycerophosphoethanolamine (C15:0 Pe) -> pmet_HEPDECETH  (extracellular)
   Genes: PLD1 or PLD2

272. Formation of Heptadecanoyl Thanolamide (C17:0) (No1)
   0.00029869 prot_Q13393 + pmet_HEPDECETH -> phosphatidate-LD-TAG pool + Heptadecanoyl Thanolamide (C17:0)  (extracellular)
   Genes: PLD1

273. Formation of Heptadecanoyl Thanolamide (C17:0) (No2)
   0.00029869 prot_O14939 + pmet_HEPDECETH -> phosphatidate-LD-TAG pool + Heptadecanoyl Thanolamide (C17:0)  (extracellular)
   Genes: PLD2

274. Formation of C16:1-Ethanolamide (arm)
   H2O + 1-Hexadecenoylglycerophosphoethanolamine (C16:1 Pe, Delta 9) -> pmet_HEXDECEETH  (extracellular)
   Genes: PLD1 or PLD2

275. Formation of C16:1-Ethanolamide (No1)
   0.00029869 prot_Q13393 + pmet_HEXDECEETH -> phosphatidate-LD-TAG pool + Hexadecenoyl Ethanolamide, C16:1-Ethanolamide (Delta 9)  (extracellular)
   Genes: PLD1

276. Formation of C16:1-Ethanolamide (No2)
   0.00029869 prot_O14939 + pmet_HEXDECEETH -> phosphatidate-LD-TAG pool + Hexadecenoyl Ethanolamide, C16:1-Ethanolamide (Delta 9)  (extracellular)
   Genes: PLD2

277. Formation of Oleoyl Ethanolamide (arm)
   H2O + 1-Oleoylglycerophosphoethanolamine (Delta 9) -> pmet_OLEETH  (extracellular)
   Genes: PLD1 or PLD2

278. Formation of Oleoyl Ethanolamide (No1)
   0.00029869 prot_Q13393 + pmet_OLEETH -> phosphatidate-LD-TAG pool + Oleoyl Ethanolamide  (extracellular)
   Genes: PLD1

279. Formation of Oleoyl Ethanolamide (No2)
   0.00029869 prot_O14939 + pmet_OLEETH -> phosphatidate-LD-TAG pool + Oleoyl Ethanolamide  (extracellular)
   Genes: PLD2

280. Formation of Linoleoyl Ethanolamide (arm)
   H2O + 1-Linoleoylglycerophosphoethanolamine (Delta 9,12) -> pmet_PELINETH  (extracellular)
   Genes: PLD1 or PLD2

281. Formation of Linoleoyl Ethanolamide (No1)
   0.00029869 prot_Q13393 + pmet_PELINETH -> phosphatidate-LD-TAG pool + Linoleoyl Ethanolamide  (extracellular)
   Genes: PLD1

282. Formation of Linoleoyl Ethanolamide (No2)
   0.00029869 prot_O14939 + pmet_PELINETH -> phosphatidate-LD-TAG pool + Linoleoyl Ethanolamide  (extracellular)
   Genes: PLD2

283. Formation of Pentadecanoyl Thanolamide (C15:0) (arm)
   H2O + 1-Pentadecanoylglycerophosphoethanolamine (C15:0 Pe) -> pmet_PENDECAETH  (extracellular)
   Genes: PLD1 or PLD2

284. Formation of Pentadecanoyl Thanolamide (C15:0) (No1)
   0.00029869 prot_Q13393 + pmet_PENDECAETH -> phosphatidate-LD-TAG pool + Pentadecanoyl Thanolamide (C15:0)  (extracellular)
   Genes: PLD1

285. Formation of Pentadecanoyl Thanolamide (C15:0) (No2)
   0.00029869 prot_O14939 + pmet_PENDECAETH -> phosphatidate-LD-TAG pool + Pentadecanoyl Thanolamide (C15:0)  (extracellular)
   Genes: PLD2

286. Formation of Palmitoylethanolamide (arm)
   H2O + 1-Palmitoylglycerophosphoethanolamine -> pmet_PEPALM  (extracellular)
   Genes: PLD1 or PLD2

287. Formation of Palmitoylethanolamide (No1)
   0.00029869 prot_Q13393 + pmet_PEPALM -> phosphatidate-LD-TAG pool + Palmitoylethanolamide  (extracellular)
   Genes: PLD1

288. Formation of Palmitoylethanolamide (No2)
   0.00029869 prot_O14939 + pmet_PEPALM -> phosphatidate-LD-TAG pool + Palmitoylethanolamide  (extracellular)
   Genes: PLD2

289. Formation of Stearoyl Ethanolamide (arm)
   H2O + 1-Stearoylglycerophosphoethanolamine -> pmet_STEETH  (extracellular)
   Genes: PLD1 or PLD2

290. Formation of Stearoyl Ethanolamide (No1)
   0.00029869 prot_Q13393 + pmet_STEETH -> phosphatidate-LD-TAG pool + Stearoyl Ethanolamide  (extracellular)
   Genes: PLD1

291. Formation of Stearoyl Ethanolamide (No2)
   0.00029869 prot_O14939 + pmet_STEETH -> phosphatidate-LD-TAG pool + Stearoyl Ethanolamide  (extracellular)
   Genes: PLD2

292. Formation of C14:0-Ethanolamide (arm)
   H2O + 1-Didecanoylglycerophosphoethanolamine (C12:0 Pe) -> pmet_TETDECAETH  (extracellular)
   Genes: PLD1 or PLD2

293. Formation of C14:0-Ethanolamide (No1)
   0.00029869 prot_Q13393 + pmet_TETDECAETH -> phosphatidate-LD-TAG pool + C14:0-Ethanolamide, Tetradecanoyl Ethanolamide  (extracellular)
   Genes: PLD1

294. Formation of C14:0-Ethanolamide (No2)
   0.00029869 prot_O14939 + pmet_TETDECAETH -> phosphatidate-LD-TAG pool + C14:0-Ethanolamide, Tetradecanoyl Ethanolamide  (extracellular)
   Genes: PLD2

295. Formation of C13:0-Ethanolamide (arm)
   H2O + 1-Tridecanoylglycerophosphoethanolamine (C13:0 Pe) -> pmet_TRIDECETH  (extracellular)
   Genes: PLD1 or PLD2

296. Formation of C13:0-Ethanolamide (No1)
   0.00029869 prot_Q13393 + pmet_TRIDECETH -> phosphatidate-LD-TAG pool + Tridecanoyl Thanolamide (C13:0)  (extracellular)
   Genes: PLD1

297. Formation of C13:0-Ethanolamide (No2)
   0.00029869 prot_O14939 + pmet_TRIDECETH -> phosphatidate-LD-TAG pool + Tridecanoyl Thanolamide (C13:0)  (extracellular)
   Genes: PLD2

298. (No1)
   1-acylglycerol-3P-LD-TG1 pool [cytosol] + NADP+ [cytosol] + 2.0839e-07 prot_P14550 [extracellular] -> acylglycerone-phosphate [cytosol] + H+ [cytosol] + NADPH [cytosol]
   Genes: AKR1A1

299. (reversible) (No1)
   acylglycerone-phosphate [cytosol] + H+ [cytosol] + NADPH [cytosol] + 4.2735e-05 prot_P14550 [extracellular] -> 1-acylglycerol-3P-LD-TG1 pool [cytosol] + NADP+ [cytosol]
   Genes: AKR1A1

300. (arm)
   2-acetyl-1-alkyl-sn-glycero-3-phosphocholine + H2O -> pmet_HMR_7611  (cytosol)
   Genes: PAFAH1B1 or PAFAH1B3 or PAFAH2 or PAFAH1B2

301. (No1)
   pmet_HMR_7611 [cytosol] + 7.5075e-06 prot_P43034 [extracellular] -> 1-organyl-2-lyso-sn-glycero-3-phosphocholine [cytosol] + acetate [cytosol] + H+ [cytosol]
   Genes: PAFAH1B1

302. (arm)
   1-organyl-2-lyso-sn-glycero-3-phosphocholine + acetyl-CoA -> pmet_HMR_7613  (cytosol)
   Genes: LPCAT2 or LPCAT1

303. (No1)
   0.00038389 prot_Q7L5N7 [extracellular] + pmet_HMR_7613 [cytosol] -> 2-acetyl-1-alkyl-sn-glycero-3-phosphocholine [cytosol] + CoA [cytosol]
   Genes: LPCAT2

304. (arm)
   2-acetyl-1-alkyl-sn-glycero-3-phosphocholine + H2O -> pmet_HMR_8518  (cytosol)
   Genes: PAFAH1B1 or PAFAH1B3 or PAFAH2 or PAFAH1B2

305. (No1)
   7.5075e-06 prot_P43034 [extracellular] + pmet_HMR_8518 [cytosol] -> 1-alkyl-2-lysoglycerol-3-phosphocholine [cytosol] + acetate [cytosol] + H+ [cytosol]
   Genes: PAFAH1B1

306. (arm)
   1-alkyl-2-lysoglycerol-3-phosphocholine + acetyl-CoA -> pmet_HMR_8521  (cytosol)
   Genes: LPCAT2 or LPCAT1 or LPCAT4

307. (No1)
   0.00038389 prot_Q7L5N7 [extracellular] + pmet_HMR_8521 [cytosol] -> 2-acetyl-1-alkyl-sn-glycero-3-phosphocholine [cytosol] + CoA [cytosol]
   Genes: LPCAT2

308. (No2)
   0.00038389 prot_Q8NF37 [extracellular] + pmet_HMR_8521 [cytosol] -> 2-acetyl-1-alkyl-sn-glycero-3-phosphocholine [cytosol] + CoA [cytosol]
   Genes: LPCAT1

309. (No3)
   0.00038389 prot_Q643R3 [extracellular] + pmet_HMR_8521 [cytosol] -> 2-acetyl-1-alkyl-sn-glycero-3-phosphocholine [cytosol] + CoA [cytosol]
   Genes: LPCAT4

310. (No2)
   7.5075e-06 prot_Q15102 [extracellular] + pmet_HMR_8518 [cytosol] -> 1-alkyl-2-lysoglycerol-3-phosphocholine [cytosol] + acetate [cytosol] + H+ [cytosol]
   Genes: PAFAH1B3

311. (No3)
   7.5075e-06 prot_Q99487 [extracellular] + pmet_HMR_8518 [cytosol] -> 1-alkyl-2-lysoglycerol-3-phosphocholine [cytosol] + acetate [cytosol] + H+ [cytosol]
   Genes: PAFAH2

312. (No4)
   7.5075e-06 prot_P68402 [extracellular] + pmet_HMR_8518 [cytosol] -> 1-alkyl-2-lysoglycerol-3-phosphocholine [cytosol] + acetate [cytosol] + H+ [cytosol]
   Genes: PAFAH1B2

313. (No2)
   0.00038389 prot_Q8NF37 [extracellular] + pmet_HMR_7613 [cytosol] -> 2-acetyl-1-alkyl-sn-glycero-3-phosphocholine [cytosol] + CoA [cytosol]
   Genes: LPCAT1

314. (No2)
   pmet_HMR_7611 [cytosol] + 7.5075e-06 prot_Q15102 [extracellular] -> 1-organyl-2-lyso-sn-glycero-3-phosphocholine [cytosol] + acetate [cytosol] + H+ [cytosol]
   Genes: PAFAH1B3

315. (No3)
   pmet_HMR_7611 [cytosol] + 7.5075e-06 prot_Q99487 [extracellular] -> 1-organyl-2-lyso-sn-glycero-3-phosphocholine [cytosol] + acetate [cytosol] + H+ [cytosol]
   Genes: PAFAH2

316. (No4)
   pmet_HMR_7611 [cytosol] + 7.5075e-06 prot_P68402 [extracellular] -> 1-organyl-2-lyso-sn-glycero-3-phosphocholine [cytosol] + acetate [cytosol] + H+ [cytosol]
   Genes: PAFAH1B2

317. Diacylglycerol Phosphate Kinase (Homo Sapiens) (arm)
   1,2-diacylglycerol-LD-TAG pool + ATP -> pmet_DAGKn  (nucleus)
   Genes: DGKZ or DGKI

318. Diacylglycerol Phosphate Kinase (Homo Sapiens) (No1)
   1.2077e-05 prot_Q13574 [extracellular] + pmet_DAGKn [nucleus] -> ADP [nucleus] + H+ [nucleus] + phosphatidate-LD-TAG pool [nucleus]
   Genes: DGKZ

319. Diacylglycerol Phosphate Kinase (Homo Sapiens) (reversible) (arm)
   ADP + H+ + phosphatidate-LD-TAG pool -> pmet_DAGKn_hs_REV  (nucleus)
   Genes: DGKZ or DGKI

320. Diacylglycerol Phosphate Kinase (Homo Sapiens) (reversible) (No1)
   1.2077e-05 prot_Q13574 [extracellular] + pmet_DAGKn_hs_REV [nucleus] -> 1,2-diacylglycerol-LD-TAG pool [nucleus] + ATP [nucleus]
   Genes: DGKZ

321. Diacylglycerol Phosphate Kinase (Homo Sapiens) (reversible) (No2)
   1.2077e-05 prot_O75912 [extracellular] + pmet_DAGKn_hs_REV [nucleus] -> 1,2-diacylglycerol-LD-TAG pool [nucleus] + ATP [nucleus]
   Genes: DGKI

322. Diacylglycerol Phosphate Kinase (Homo Sapiens) (No2)
   1.2077e-05 prot_O75912 [extracellular] + pmet_DAGKn [nucleus] -> ADP [nucleus] + H+ [nucleus] + phosphatidate-LD-TAG pool [nucleus]
   Genes: DGKI

Subsystem: Glycerophospholipid metabolism